One subsystem of C_acetobutylicum (DriesClose/Validation-PaRMMoSaHN), a genome-scale metabolic model of an organism or community that the file does not name: 9 reactions and 8 genes.

1. L-Tryptophan:2-oxoglutarate aminotransferase, EC 2.6.1.1, 2.6.1.57, 2.6.1.27
   2-Oxoglutarate + L-Tryptophan <-> L-Glutamate + Indolepyruvate  (cytosol)
   Genes: BCPNCO_02110 or BCPNCO_05295 or BCPNCO_08855 or BCPNCO_09390 or BCPNCO_12185
   KEGG R00684; MetaNetX MNXR104947

2. 5-Hydroxy-L-tryptophan:2-oxoglutarate aminotransferase, EC 2.6.1.1, 2.6.1.57, 2.6.1.27
   2-Oxoglutarate + 5-Hydroxy-L-tryptophan <-> L-Glutamate + 5-Hydroxyindolepyruvate  (cytosol)
   Genes: BCPNCO_02110 or BCPNCO_05295 or BCPNCO_08855 or BCPNCO_09390 or BCPNCO_12185
   MetaNetX MNXR107675

3. Indolelactate:NAD+ oxidoreductase, EC 1.1.1.110, 1.1.1.222
   NAD + Indolelactate <-> H+ + NADH + Indolepyruvate  (cytosol)
   Genes: BCPNCO_08010 or BCPNCO_13810 or BCPNCO_15055
   KEGG R01971; MetaNetX MNXR107253

4. Phenyllactate:NAD+ oxidoreductase, EC 1.1.1.110, 1.1.1.222
   NAD + PLCT <-> H+ + NADH + Phenylpyruvate  (cytosol)
   Genes: BCPNCO_08010 or BCPNCO_13810 or BCPNCO_15055
   MetaNetX MNXR106955

5. Phenyllactate:NADP+ oxidoreductase, EC 1.1.1.110, 1.1.1.222
   NADP + PLCT <-> H+ + NADPH + Phenylpyruvate  (cytosol)
   Genes: BCPNCO_08010 or BCPNCO_13810 or BCPNCO_15055
   MetaNetX MNXR106956

6. 4-hydroxyphenyllactate:NAD+ oxidoreductase, EC 1.1.1.110, 1.1.1.222
   NAD + HPL <-> H+ + NADH + p-hydroxyphenylpyruvate  (cytosol)
   Genes: BCPNCO_08010 or BCPNCO_13810 or BCPNCO_15055
   KEGG R03336; MetaNetX MNXR94842

7. (R)-3-(4-hydroxyphenyl)lactate:NAD+ 2-oxidoreductase, EC 1.1.1.110, 1.1.1.222
   NAD + (R)-3-(4-Hydroxyphenyl)lactate <-> H+ + NADH + p-hydroxyphenylpyruvate  (cytosol)
   Genes: BCPNCO_08010 or BCPNCO_13810 or BCPNCO_15055
   KEGG R03337; MetaNetX MNXR108103

8. 4-Hydroxyphenyllactate:NADP+ oxidoreductase, EC 1.1.1.110, 1.1.1.222
   NADP + HPL <-> H+ + NADPH + p-hydroxyphenylpyruvate  (cytosol)
   Genes: BCPNCO_08010 or BCPNCO_13810 or BCPNCO_15055
   KEGG R03338; MetaNetX MNXR108104

9. (R)-3-(4-hydroxyphenyl)lactate:NADP+ 2-oxidoreductase, EC 1.1.1.110, 1.1.1.222
   NADP + (R)-3-(4-Hydroxyphenyl)lactate <-> H+ + NADPH + p-hydroxyphenylpyruvate  (cytosol)
   Genes: BCPNCO_08010 or BCPNCO_13810 or BCPNCO_15055
   KEGG R03339; MetaNetX MNXR108105

Genes: BCPNCO_02110, BCPNCO_05295, BCPNCO_08855, BCPNCO_09390, BCPNCO_12185, BCPNCO_08010, BCPNCO_13810, BCPNCO_15055

Subsystem: L-tryptophan degradation IV (via indole-3-lactate)